Lactobacillus salivarius strain LMG 14477 (Tjmoutinho/Lactobacillus): Reactions with no subsystem (part 2 of 2)
Organism: Ligilactobacillus salivarius
281 reactions and 204 genes.

- NAD + D-mannitol-1-phosphate <-> NADH + H+ + D-fructose-6-phosphate in the cytosol. D-Mannitol-1-phosphate:NAD+ 5-oxidoreductase (EC 1.1.1.17), encoded by 1624__SBML_DOTESBML_DOT__peg_._1857 or 1624__SBML_DOTESBML_DOT__peg_._1857.
- D-mannose-6-phosphate <-> D-fructose-6-phosphate in the cytosol. D-mannose-6-phosphate aldose-ketose-isomerase (EC 5.3.1.8), encoded by 1624__SBML_DOTESBML_DOT__peg_._1852.
- D-glucose-6-phosphate <-> D-fructose-6-phosphate in the cytosol. D-glucose-6-phosphate aldose-ketose-isomerase (EC 5.3.1.9), encoded by 1624__SBML_DOTESBML_DOT__peg_._586.
- H2O + alpha-Methyl-D-glucoside <-> D-Glucose + Methanol in the cytosol. beta-glucosidase (methyl-alpha-D-glucoside) (EC 3.2.1.21), encoded by 1624__SBML_DOTESBML_DOT__peg_._1019.
- H2O + beta-Methylglucoside <-> D-Glucose + Methanol in the cytosol. beta-glucosidase (EC 3.2.1.21), encoded by 1624__SBML_DOTESBML_DOT__peg_._1019.
- H2O + GA1 <-> Galactose + GA2 in the cytosol. Gal-beta1->3GalNAc-beta1->4Gal-beta1->4Glc-beta1->1'Cer galactohydrolase (EC 3.2.1.23), encoded by 1624__SBML_DOTESBML_DOT__peg_._499.
- H2O + GM2 <-> Neu5Ac + GA2 in the cytosol. rxn06752 (EC 3.2.1.18), encoded by 1624__SBML_DOTESBML_DOT__peg_._1019.
- Neu5Ac + LacCer <-> H2O + GM3 in the cytosol. rxn06394 (EC 3.2.1.18), encoded by 1624__SBML_DOTESBML_DOT__peg_._1019.
- H2O + GT1b <-> Neu5Ac + GD1b in the cytosol. rxn03467 (EC 3.2.1.18), encoded by 1624__SBML_DOTESBML_DOT__peg_._1019.
- Neu5Ac + GM1 <-> H2O + GD1a in the cytosol. rxn06760 (EC 3.2.1.18), encoded by 1624__SBML_DOTESBML_DOT__peg_._1019.
- CMP-N-acetylneuraminate + GD1a <-> CMP + H+ + GT1b in the cytosol. rxn03185 (EC 2.4.99.8), encoded by 1624__SBML_DOTESBML_DOT__peg_._663.
- CMP-N-acetylneuraminate + GM1 <-> CMP + H+ + GD1b in the cytosol. rxn06759 (EC 2.4.99.8), encoded by 1624__SBML_DOTESBML_DOT__peg_._663.
- ATP + Nucleoside phosphate <-> ADP + NDP in the cytosol. ATP:nucleoside-phosphate phosphotransferase (EC 2.7.4.4), encoded by 1624__SBML_DOTESBML_DOT__peg_._735.
- 24 ATP + 24 D-Alanine + Myristoyllipoteichoic acid (n=24), linked, unsubstituted -> 24 PPi + 24 AMP + 50 H+ + Myristoyllipoteichoic acid (n=24), linked, D-alanine substituted in the cytosol. myristoyl-lipoteichoic acid synthesis (n=24), unlinked, D-alanine substituted, encoded by 1624__SBML_DOTESBML_DOT__peg_._1097.
- L-Serine + Homocysteine <-> H2O + Cystathionine in the cytosol. L-Serine hydro-lyase (adding homocysteine) (EC 4.2.1.22), encoded by 1624__SBML_DOTESBML_DOT__peg_._443 or 1624__SBML_DOTESBML_DOT__peg_._443.
- ATP + 1,2-Diacyl-sn-glycerol ditetradec-7-enoyl <-> ADP + 1,2-ditetradec-7-enoyl-sn-glycerol 3-phosphate in the cytosol. diacylglycerol kinase (n-C14:1) (EC 2.7.1.107), encoded by 1624__SBML_DOTESBML_DOT__peg_._1104.
- CTP + 1,2-ditetradec-7-enoyl-sn-glycerol 3-phosphate <-> PPi + H+ + CDP-1,2-ditetradec-7-enoylglycerol in the cytosol. CDP-diacylglycerol synthetase (n-C14:1) (EC 2.7.7.41), encoded by 1624__SBML_DOTESBML_DOT__peg_._691.
- H2S2O3 + O-Acetyl-L-serine + trdrd -> Acetate + H+ + Sulfite + L-Cysteine + trdox in the cytosol. O3-acetyl-L-serine:thiosulfate 2-amino-2-carboxyethyltransferase (reducing, L-cysteine-forming) (EC 2.5.1.47, 2.5.1.49), encoded by 1624__SBML_DOTESBML_DOT__peg_._1940.
- NADP + Thiomorpholine 3-carboxylate <-> NADPH + H+ + 3,4-Dehydrothiomorpholine-3-carboxylate in the cytosol. thiomorpholine-3-carboxylate:NADP+ 5,6-oxidoreductase (EC 1.5.1.25), encoded by 1624__SBML_DOTESBML_DOT__peg_._1715.
- NAD + Thiomorpholine 3-carboxylate <-> NADH + H+ + 3,4-Dehydrothiomorpholine-3-carboxylate in the cytosol. thiomorpholine-3-carboxylate:NAD+ 5,6-oxidoreductase (EC 1.5.1.25), encoded by 1624__SBML_DOTESBML_DOT__peg_._1715.
- NADH + H+ + 2-Demethylmenaquinone 8 -> NAD + 2-Demethylmenaquinol 8 in the cytosol. quinone reductase (EC 1.6.5.2, 1.6.5.3), encoded by 1624__SBML_DOTESBML_DOT__peg_._1200 or 1624__SBML_DOTESBML_DOT__peg_._2098 or 1624__SBML_DOTESBML_DOT__peg_._75.
- NAD + (R)-Mandelate <-> NADH + H+ + Benzoylformate in the cytosol. rxn02687 (EC 1.1.1.379, 1.2.1.-), encoded by 1624__SBML_DOTESBML_DOT__peg_._338.
- ATP + Volemulose <-> ADP + Sedoheptulose 1-phosphate in the cytosol. ATP:sedoheptulose 1-phosphotransferase (EC 2.7.1.3), encoded by 1624__SBML_DOTESBML_DOT__peg_._1764.
- NADH + 2 H+ + Riboflavin <-> NAD + Reduced riboflavin in the cytosol. reduced-riboflavin:NAD+ oxidoreductase (EC 1.5.1.30, 1.5.1.41), encoded by 1624__SBML_DOTESBML_DOT__peg_._660.
- H+ + ALCTT -> CO2 + ACTN in the cytosol. 2-Acetolactate carboxy-lyase (EC 4.1.1.5), encoded by 1624__SBML_DOTESBML_DOT__peg_._238.
- NAD + TTP <-> NADP + H+ + dTDP in the cytosol. NAD kinase (dTTP) (EC 2.7.1.23), encoded by 1624__SBML_DOTESBML_DOT__peg_._1474.
- H2O + gly-pro-L -> Glycine + L-Proline in the cytosol. methionyl aminopeptidase, encoded by 1624__SBML_DOTESBML_DOT__peg_._1451 or 1624__SBML_DOTESBML_DOT__peg_._1279.
- L-Lactate + Ubiquinone-8 -> Pyruvate + Ubiquinol-8 in the cytosol. lactate oxidation (EC 1.1.2.3), encoded by 1624__SBML_DOTESBML_DOT__peg_._1588 or 1624__SBML_DOTESBML_DOT__peg_._1838 or 1624__SBML_DOTESBML_DOT__peg_._776.
- TPP + ALCTT <-> Pyruvate + 2-Hydroxyethyl-ThPP in the cytosol. 2-Acetolactate pyruvate-lyase (carboxylating) (EC 2.2.1.6), encoded by 1624__SBML_DOTESBML_DOT__peg_._237.
- CO2 + Pyruvate + SHCHC -> 2-Oxoglutarate + H+ + Isochorismate in the cytosol. menaquinone biosynthesis protein-related (EC 2.5.1.64, 4.1.1.71, 4.1.3.-), no gene assigned.
- ATP + 1,2-Diisopentadecanoyl-sn-glycerol <-> ADP + 1,2-diisopentadecanoyl-sn-glycerol 3-phosphate in the cytosol. isopentadecanoyl-Diacylglycerol kinase (EC 2.7.1.107), encoded by 1624__SBML_DOTESBML_DOT__peg_._1104.
- CTP + 1,2-diisopentadecanoyl-sn-glycerol 3-phosphate <-> PPi + H+ + CDP-1,2-diisopentadecanoylglycerol in the cytosol. isopentadecanoyl-phosphatidate cytidylyltransferase (EC 2.7.7.41), encoded by 1624__SBML_DOTESBML_DOT__peg_._691.
- H2O + H+ + Biuret <-> CO2 + NH3 + Urea in the cytosol. Biuret amidohydrolase (EC 3.5.1.84), encoded by 1624__SBML_DOTESBML_DOT__peg_._487 or 1624__SBML_DOTESBML_DOT__peg_._775.
- ATP + 1,2-Diacyl-sn-glycerol dioctadec-11-enoyl <-> ADP + 1,2-dioctadec-11-enoyl-sn-glycerol 3-phosphate in the cytosol. diacylglycerol kinase (n-C18:1) (EC 2.7.1.107), encoded by 1624__SBML_DOTESBML_DOT__peg_._1104.
- CTP + 1,2-dioctadec-11-enoyl-sn-glycerol 3-phosphate <-> PPi + H+ + CDP-1,2-dioctadec-11-enoylglycerol in the cytosol. CDP-diacylglycerol synthetase (n-C18:1) (EC 2.7.7.41), encoded by 1624__SBML_DOTESBML_DOT__peg_._691.
- ATP + 1,2-Diacyl-sn-glycerol dihexadecanoyl <-> ADP + 1,2-dihexadecanoyl-sn-glycerol 3-phosphate in the cytosol. diacylglycerol kinase (n-C16:0) (EC 2.7.1.107), encoded by 1624__SBML_DOTESBML_DOT__peg_._1104.
- CTP + 1,2-dihexadecanoyl-sn-glycerol 3-phosphate <-> PPi + H+ + CDP-1,2-dihexadecanoylglycerol in the cytosol. CDP-diacylglycerol synthetase (n-C16:0) (EC 2.7.7.41), encoded by 1624__SBML_DOTESBML_DOT__peg_._691.
- 24 ATP + 24 D-Alanine + Isopentadecanoyllipoteichoic acid (n=24), linked, unsubstituted -> 24 PPi + 24 AMP + 48 H+ + Isopentadecanoyllipoteichoic acid (n=24), linked, D-alanine substituted in the cytosol. isopentadecanoyl-lipoteichoic acid synthesis (n=24), unlinked, D-alanine substituted, encoded by 1624__SBML_DOTESBML_DOT__peg_._1097.
- NADH + H+ + 14-methyl-trans-pentadec-2-enoyl-ACP -> NAD + 14-methyl-pentadecanoyl-ACP in the cytosol. 14-methyl-trans-pentadec-2-enoyl-ACP:NAD+ oxidoreductase (A-specific) (EC 1.3.1.0), encoded by 1624__SBML_DOTESBML_DOT__peg_._584.
- ATP + NH3 + Undecaprenyl-diphospho-N-acetylmuramoyl-(N-acetylglucosamine)-L-alanyl-D-glutamyl-L-lysyl-D-alanyl-D-alanine -> ADP + Phosphate + H+ + Undecaprenyl-diphospho-N-acetylmuramoyl-(N-acetylglucosamine)-L-alanyl-D-glutaminyl-L-lysyl-D-alanyl-D-alanine in the cytosol. Undecaprenyl-diphospho-N-acetylmuramoyl-(N-acetylglucosamine)- (EC 6.3.1.2), encoded by 1624__SBML_DOTESBML_DOT__peg_._684.
- NADH + H+ + 10-methyl-trans-undec-2-enoyl-ACP -> NAD + 10-methyl-undecanoyl-ACP in the cytosol. 10-methyl-trans-undec-2-enoyl-ACP:NAD+ oxidoreductase (A-specific) (EC 1.3.1.0), encoded by 1624__SBML_DOTESBML_DOT__peg_._584.
- Malonyl-acyl-carrierprotein- + 10-methyl-undecanoyl-ACP -> CO2 + ACP + 12-methyl-3-oxo-tridecanoyl-ACP in the cytosol. 10-methyl-undecanoyl-ACP:malonyl-[acyl-carrier-protein] C-acyltransferase (decarboxylating) (EC 2.3.1.0), encoded by (1624__SBML_DOTESBML_DOT__peg_._1439 or 1624__SBML_DOTESBML_DOT__peg_._574) and 1624__SBML_DOTESBML_DOT__peg_._578.
- NADH + H+ + 6-methyl-trans-hept-2-enoyl-ACP -> NAD + 6-methyl-heptanoyl-ACP in the cytosol. 6-methyl-trans-hept-2-enoyl-ACP:NAD+ oxidoreductase (A-specific) (EC 1.3.1.0), encoded by 1624__SBML_DOTESBML_DOT__peg_._584.
- Malonyl-acyl-carrierprotein- + 6-methyl-heptanoyl-ACP -> CO2 + ACP + 8-methyl-3-oxo-nonanoyl-ACP in the cytosol. 6-methyl-heptanoyl-ACP:malonyl-[acyl-carrier-protein] C-acyltransferase (decarboxylating) (EC 2.3.1.0), encoded by (1624__SBML_DOTESBML_DOT__peg_._1439 or 1624__SBML_DOTESBML_DOT__peg_._574) and 1624__SBML_DOTESBML_DOT__peg_._578.
- H+ + dATP + GMP <-> GDP + dADP in the cytosol. guanylate kinase (GMP:dATP), encoded by 1624__SBML_DOTESBML_DOT__peg_._735.
- NAD + 5beta-Cholestane-3alpha,7alpha,26-triol <-> NADH + H+ + 3alpha,7alpha-Dihydroxy-5beta-cholestan-26-al in the cytosol. rxn03282 (EC 1.1.1.1), encoded by 1624__SBML_DOTESBML_DOT__peg_._1945 or 1624__SBML_DOTESBML_DOT__peg_._1998 or 1624__SBML_DOTESBML_DOT__peg_._36.
- -> RNA transcription in the cytosol. RNA transcription, encoded by 1624__SBML_DOTESBML_DOT__peg_._1113 and 1624__SBML_DOTESBML_DOT__peg_._1617 and 1624__SBML_DOTESBML_DOT__peg_._276 and 1624__SBML_DOTESBML_DOT__peg_._277 and 1624__SBML_DOTESBML_DOT__peg_._457 and 1624__SBML_DOTESBML_DOT__peg_._458 and 1624__SBML_DOTESBML_DOT__peg_._696 and 1624__SBML_DOTESBML_DOT__peg_._751 and 1624__SBML_DOTESBML_DOT__peg_._8.
- alpha-D-Hexose 1-phosphate <-> alpha-D-Hexose 6-phosphate in the cytosol. alpha-D-Hexose 1-phosphate 1,6-phosphomutase (EC 5.4.2.2), encoded by 1624__SBML_DOTESBML_DOT__peg_._1458.
- Acetyl-CoA + Maltose -> CoA + Acetyl-maltose in the cytosol. Acetyl-CoA:maltose O-acetyltransferase (EC 2.3.1.79), encoded by 1624__SBML_DOTESBML_DOT__peg_._1128.
- 24 ATP + 24 D-Alanine + Isotetradecanoyllipoteichoic acid (n=24), linked, unsubstituted -> 24 PPi + 24 AMP + 48 H+ + Isotetradecanoyllipoteichoic acid (n=24), linked, D-alanine substituted in the cytosol. isotetradecanoyl-lipoteichoic acid synthesis (n=24), unlinked, D-alanine substituted, encoded by 1624__SBML_DOTESBML_DOT__peg_._1097.
- H2O + Ala-Leu -> L-Alanine + L-Leucine in the cytosol. aminopeptidase (EC 3.4.13.18), encoded by 1624__SBML_DOTESBML_DOT__peg_._1451 or 1624__SBML_DOTESBML_DOT__peg_._1279.
- NAD + Secondary alcohol <-> NADH + H+ + Ketone in the cytosol. Secondary_alcohol:NAD+ oxidoreductase (EC 1.1.1.1), encoded by 1624__SBML_DOTESBML_DOT__peg_._1945 or 1624__SBML_DOTESBML_DOT__peg_._1998 or 1624__SBML_DOTESBML_DOT__peg_._36.
- 24 UDP-glucose + Myristoyllipoteichoic acid (n=24), linked, unsubstituted <-> 24 UDP + Myristoyllipoteichoic acid (n=24), linked, glucose substituted in the cytosol. myristoyl-lipoteichoic acid synthesis (n=24), linked, glucose substituted (EC 2.4.1.52), encoded by 1624__SBML_DOTESBML_DOT__peg_._1804.
- -> Protein biosynthesis in the cytosol. Protein biosynthesis, encoded by (1624__SBML_DOTESBML_DOT__peg_._1425 or 1624__SBML_DOTESBML_DOT__peg_._674) and (1624__SBML_DOTESBML_DOT__peg_._1630 or 1624__SBML_DOTESBML_DOT__peg_._78) and 1624__SBML_DOTESBML_DOT__peg_._1115 and 1624__SBML_DOTESBML_DOT__peg_._1116 and 1624__SBML_DOTESBML_DOT__peg_._1153 and 1624__SBML_DOTESBML_DOT__peg_._1155 and 1624__SBML_DOTESBML_DOT__peg_._1237 and 1624__SBML_DOTESBML_DOT__peg_._1267 and 1624__SBML_DOTESBML_DOT__peg_._1272 and 1624__SBML_DOTESBML_DOT__peg_._1308 and 1624__SBML_DOTESBML_DOT__peg_._1420 and 1624__SBML_DOTESBML_DOT__peg_._1421 and 1624__SBML_DOTESBML_DOT__peg_._1429 and 1624__SBML_DOTESBML_DOT__peg_._1430 and 1624__SBML_DOTESBML_DOT__peg_._1569 and 1624__SBML_DOTESBML_DOT__peg_._1570 and 1624__SBML_DOTESBML_DOT__peg_._1571 and 1624__SBML_DOTESBML_DOT__peg_._1576 and 1624__SBML_DOTESBML_DOT__peg_._1581 and 1624__SBML_DOTESBML_DOT__peg_._1592 and 1624__SBML_DOTESBML_DOT__peg_._16 and 1624__SBML_DOTESBML_DOT__peg_._1610 and 1624__SBML_DOTESBML_DOT__peg_._1611 and 1624__SBML_DOTESBML_DOT__peg_._1616 and 1624__SBML_DOTESBML_DOT__peg_._1618 and 1624__SBML_DOTESBML_DOT__peg_._1619 and 1624__SBML_DOTESBML_DOT__peg_._1620 and 1624__SBML_DOTESBML_DOT__peg_._1624 and 1624__SBML_DOTESBML_DOT__peg_._1625 and 1624__SBML_DOTESBML_DOT__peg_._1626 and 1624__SBML_DOTESBML_DOT__peg_._1627 and 1624__SBML_DOTESBML_DOT__peg_._1628 and 1624__SBML_DOTESBML_DOT__peg_._1629 and 1624__SBML_DOTESBML_DOT__peg_._1631 and 1624__SBML_DOTESBML_DOT__peg_._1632 and 1624__SBML_DOTESBML_DOT__peg_._1633 and 1624__SBML_DOTESBML_DOT__peg_._1634 and 1624__SBML_DOTESBML_DOT__peg_._1635 and 1624__SBML_DOTESBML_DOT__peg_._1636 and 1624__SBML_DOTESBML_DOT__peg_._1637 and 1624__SBML_DOTESBML_DOT__peg_._1638 and 1624__SBML_DOTESBML_DOT__peg_._1639 and 1624__SBML_DOTESBML_DOT__peg_._1640 and 1624__SBML_DOTESBML_DOT__peg_._1641 and 1624__SBML_DOTESBML_DOT__peg_._1642 and 1624__SBML_DOTESBML_DOT__peg_._1643 and 1624__SBML_DOTESBML_DOT__peg_._1644 and 1624__SBML_DOTESBML_DOT__peg_._18 and 1624__SBML_DOTESBML_DOT__peg_._1958 and 1624__SBML_DOTESBML_DOT__peg_._240 and 1624__SBML_DOTESBML_DOT__peg_._279 and 1624__SBML_DOTESBML_DOT__peg_._280 and 1624__SBML_DOTESBML_DOT__peg_._314 and 1624__SBML_DOTESBML_DOT__peg_._322 and 1624__SBML_DOTESBML_DOT__peg_._394 and 1624__SBML_DOTESBML_DOT__peg_._559 and 1624__SBML_DOTESBML_DOT__peg_._621 and 1624__SBML_DOTESBML_DOT__peg_._623 and 1624__SBML_DOTESBML_DOT__peg_._624 and 1624__SBML_DOTESBML_DOT__peg_._634 and 1624__SBML_DOTESBML_DOT__peg_._638 and 1624__SBML_DOTESBML_DOT__peg_._739 and 1624__SBML_DOTESBML_DOT__peg_._745 and 1624__SBML_DOTESBML_DOT__peg_._756 and 1624__SBML_DOTESBML_DOT__peg_._762 and 1624__SBML_DOTESBML_DOT__peg_._763 and 1624__SBML_DOTESBML_DOT__peg_._764 and 1624__SBML_DOTESBML_DOT__peg_._803 and 1624__SBML_DOTESBML_DOT__peg_._815 and 1624__SBML_DOTESBML_DOT__peg_._826 and 1624__SBML_DOTESBML_DOT__peg_._889 and 1624__SBML_DOTESBML_DOT__peg_._890 and 1624__SBML_DOTESBML_DOT__peg_._9 and 1624__SBML_DOTESBML_DOT__peg_._935 and 1624__SBML_DOTESBML_DOT__peg_._936.
- ATP + 1,2-Diisohexadecanoyl-sn-glycerol <-> ADP + 1,2-diisohexadecanoyl-sn-glycerol 3-phosphate in the cytosol. isohexadecanoyl-Diacylglycerol kinase (EC 2.7.1.107), encoded by 1624__SBML_DOTESBML_DOT__peg_._1104.
- CTP + 1,2-diisohexadecanoyl-sn-glycerol 3-phosphate <-> PPi + H+ + CDP-1,2-diisohexadecanoylglycerol in the cytosol. isohexadecanoyl-phosphatidate cytidylyltransferase (EC 2.7.7.41), encoded by 1624__SBML_DOTESBML_DOT__peg_._691.
- 24 ATP + 24 D-Alanine + Palmitoyllipoteichoic acid (n=24), linked, unsubstituted -> 24 PPi + 24 AMP + 48 H+ + Palmitoyllipoteichoic acid (n=24), linked, D-alanine substituted in the cytosol. palmitoyl-lipoteichoic acid synthesis (n=24), unlinked, D-alanine substituted, encoded by 1624__SBML_DOTESBML_DOT__peg_._1097.
- 24 ATP + 24 D-Alanine + Isohexadecanoyllipoteichoic acid (n=24), linked, unsubstituted -> 24 PPi + 24 AMP + 48 H+ + Isohexadecanoyllipoteichoic acid (n=24), linked, D-alanine substituted in the cytosol. isohexadecanoyl-lipoteichoic acid synthesis (n=24), unlinked, D-alanine substituted, encoded by 1624__SBML_DOTESBML_DOT__peg_._1097.
- 24 UDP-glucose + Anteisopentadecanoyllipoteichoic acid (n=24), linked, unsubstituted <-> 24 UDP + Anteisopentadecanoyllipoteichoic acid (n=24), linked, glucose substituted in the cytosol. anteisopentadecanoyl-lipoteichoic acid synthesis (n=24), linked, glucose substituted (EC 2.4.1.52), encoded by 1624__SBML_DOTESBML_DOT__peg_._1804.
- UDP-glucosamine <-> UDP-galactosamine in the cytosol. UDPglucosamine 4-epimerase (EC 5.1.3.16), encoded by 1624__SBML_DOTESBML_DOT__peg_._1164 or 1624__SBML_DOTESBML_DOT__peg_._1718 or 1624__SBML_DOTESBML_DOT__peg_._503.
- H2O + 1,3-Bisphospho-D-glycerate -> Phosphate + H+ + 3-Phosphoglycerate in the cytosol. 3-Phospho-D-glyceroyl phosphate phosphohydrolase (EC 3.6.1.7), encoded by 1624__SBML_DOTESBML_DOT__peg_._2145.
- ATP + Phycite <-> ADP + D-Erythritol 4-phosphate in the cytosol. ATP:erythritol 4-phosphotransferase (EC 2.7.1.27), encoded by 1624__SBML_DOTESBML_DOT__peg_._1963.
- hexadecanoyl-acp + Malonyl-acyl-carrierprotein- -> CO2 + ACP + 3-Oxooctodecanoyl-ACP in the cytosol. 3-Oxooctodecanoyl-ACP:malonyl-[acyl-carrier-protein] C-acyltransferase (decarboxylating) (EC 2.3.1.0), encoded by (1624__SBML_DOTESBML_DOT__peg_._1439 or 1624__SBML_DOTESBML_DOT__peg_._574) and 1624__SBML_DOTESBML_DOT__peg_._578.
- H2O + 5-Hydroxyisourate -> CO2 + H+ + (R)-Allantoin in the cytosol. rxn04132, no gene assigned.
- ATP + Viomycin <-> ADP + H+ + O-Phosphoviomycin in the cytosol. ATP:viomycin O-phosphotransferase (EC 2.7.1.103), encoded by 1624__SBML_DOTESBML_DOT__peg_._1104.
- ATP + 1,2-Dianteisopentadecanoyl-sn-glycerol <-> ADP + 1,2-dianteisopentadecanoyl-sn-glycerol 3-phosphate in the cytosol. anteisopentadecanoyl-Diacylglycerol kinase (EC 2.7.1.107), encoded by 1624__SBML_DOTESBML_DOT__peg_._1104.
- CTP + 1,2-dianteisopentadecanoyl-sn-glycerol 3-phosphate <-> PPi + H+ + CDP-1,2-dianteisopentadecanoylglycerol in the cytosol. anteisopentadecanoyl-phosphatidate cytidylyltransferase (EC 2.7.7.41), encoded by 1624__SBML_DOTESBML_DOT__peg_._691.
- 24 ATP + 24 D-Alanine + Anteisopentadecanoyllipoteichoic acid (n=24), linked, unsubstituted -> 24 PPi + 24 AMP + 47 H+ + Anteisopentadecanoyllipoteichoic acid (n=24), linked, D-alanine substituted in the cytosol. anteisopentadecanoyl-lipoteichoic acid synthesis (n=24), unlinked, D-alanine substituted, encoded by 1624__SBML_DOTESBML_DOT__peg_._1097.
- ATP + Protein histidine <-> ADP + H+ + Protein N-pros-phosphohistidine in the cytosol. ATP:protein-L-histidine N(pi)-phosphotransferase (EC 2.7.13.1), encoded by 1624__SBML_DOTESBML_DOT__peg_._1312 or 1624__SBML_DOTESBML_DOT__peg_._1504 or 1624__SBML_DOTESBML_DOT__peg_._1597.
- L-Serine + Selenohomocysteine <-> H2O + Selenocystathionine in the cytosol. L-Serine hydro-lyase (adding homocysteine) (EC 4.2.1.22), encoded by 1624__SBML_DOTESBML_DOT__peg_._443.
- 24 UDP-glucose + Isotetradecanoyllipoteichoic acid (n=24), linked, unsubstituted <-> 24 UDP + Isotetradecanoyllipoteichoic acid (n=24), linked, glucose substituted in the cytosol. isotetradecanoyl-lipoteichoic acid synthesis (n=24), linked, glucose substituted (EC 2.4.1.52), encoded by 1624__SBML_DOTESBML_DOT__peg_._1804.
- CMP-N-acetylneuraminate + GM2 <-> CMP + H+ + GD2 in the cytosol. rxn06750 (EC 2.4.99.8), encoded by 1624__SBML_DOTESBML_DOT__peg_._663.
- NADH + H+ + 4-methyl-trans-pent-2-enoyl-ACP -> NAD + 4-methyl-pentanoyl-ACP in the cytosol. 4-methyl-trans-pent-2-enoyl-ACP:NAD+ oxidoreductase (A-specific) (EC 1.3.1.0), encoded by 1624__SBML_DOTESBML_DOT__peg_._584.
- Malonyl-acyl-carrierprotein- + 4-methyl-pentanoyl-ACP -> CO2 + ACP + 6-methyl-3-oxo-heptanoyl-ACP in the cytosol. 4-methyl-pentanoyl-ACP:malonyl-[acyl-carrier-protein] C-acyltransferase (decarboxylating) (EC 2.3.1.0), encoded by (1624__SBML_DOTESBML_DOT__peg_._1439 or 1624__SBML_DOTESBML_DOT__peg_._574) and 1624__SBML_DOTESBML_DOT__peg_._578.
- NADH + H+ + 12-methyl-trans-tridec-2-enoyl-ACP -> NAD + 12-methyl-tridecanoyl-ACP in the cytosol. 12-methyl-trans-tridec-2-enoyl-ACP:NAD+ oxidoreductase (A-specific) (EC 1.3.1.0), encoded by 1624__SBML_DOTESBML_DOT__peg_._584.
- Malonyl-acyl-carrierprotein- + 12-methyl-tridecanoyl-ACP -> CO2 + ACP + 14-methyl-3-oxo-pentadecanoyl-ACP in the cytosol. 12-methyl-tridecanoyl-ACP:malonyl-[acyl-carrier-protein] C-acyltransferase (decarboxylating) (EC 2.3.1.0), encoded by (1624__SBML_DOTESBML_DOT__peg_._1439 or 1624__SBML_DOTESBML_DOT__peg_._574) and 1624__SBML_DOTESBML_DOT__peg_._578.
- Protein serine <-> [Protein]-D-serine in the cytosol. [Protein]-L-serine epimerase (EC 5.1.1.16), encoded by 1624__SBML_DOTESBML_DOT__peg_._914.
- CMP-N-acetylneuraminate + alpha-N-Acetylneuraminyl-2,3-beta-D-galactosyl-R <-> CMP + H+ + alpha-N-Acetylneuraminyl-2,8-alpha-N-acetylneuraminyl-2,3-beta-D- galactosyl-R in the cytosol. CMP-N-acetylneuraminate:alpha-N-acetylneuraminyl-2,3-beta-D-galactoside alpha-2,8-N-acetylneuraminyltransferase (EC 2.4.99.8), encoded by 1624__SBML_DOTESBML_DOT__peg_._663.
- H2O + S-Methyl-3-phospho-1-thio-D-glycerate <-> Phosphate + H+ + S-Methyl-1-thio-D-glycerate in the cytosol. S-Methyl-3-phospho-1-thio-D-glycerate phosphohydrolase (EC 3.1.3.14), encoded by 1624__SBML_DOTESBML_DOT__peg_._1712.
- 24 UDP-glucose + Isohexadecanoyllipoteichoic acid (n=24), linked, unsubstituted <-> 24 UDP + Isohexadecanoyllipoteichoic acid (n=24), linked, glucose substituted in the cytosol. isohexadecanoyl-lipoteichoic acid synthesis (n=24), linked, glucose substituted (EC 2.4.1.52), encoded by 1624__SBML_DOTESBML_DOT__peg_._1804.
- 3-Lysolecithin <-> 2-Lysolecithin in the cytosol. Lysolecithin 2,3-acylmutase (EC 5.4.1.1), encoded by 1624__SBML_DOTESBML_DOT__peg_._1343 or 1624__SBML_DOTESBML_DOT__peg_._1375.
- NAD + 3-Hydroxyisobutyrate <-> NADH + H+ + 3-Oxo-2-methylpropanoate in the cytosol. 3-Hydroxy-2-methylpropanoate:NAD+ oxidoreductase (EC 1.1.1.31), encoded by 1624__SBML_DOTESBML_DOT__peg_._2100.
- NAD + Dihydrolipoamide <-> NADH + H+ + Lipoamide in the cytosol. Dihydrolipoamide:NAD+ oxidoreductase (EC 1.8.1.4), encoded by 1624__SBML_DOTESBML_DOT__peg_._137 or (1624__SBML_DOTESBML_DOT__peg_._1510 or 1624__SBML_DOTESBML_DOT__peg_._1511).
- ATP + 1,2-Diacyl-sn-glycerol didodecanoyl <-> ADP + 1,2-didodecanoyl-sn-glycerol 3-phosphate in the cytosol. diacylglycerol kinase (n-C12:0) (EC 2.7.1.107), encoded by 1624__SBML_DOTESBML_DOT__peg_._1104.
- CTP + 1,2-didodecanoyl-sn-glycerol 3-phosphate <-> PPi + H+ + CDP-1,2-didodecanoylglycerol in the cytosol. CDP-diacylglycerol synthetase (n-C12:0) (EC 2.7.7.41), encoded by 1624__SBML_DOTESBML_DOT__peg_._691.
- NADH + H+ + 8-methyl-trans-non-2-enoyl-ACP -> NAD + 8-methyl-nonanoyl-ACP in the cytosol. 8-methyl-trans-non-2-enoyl-ACP:NAD+ oxidoreductase (A-specific) (EC 1.3.1.0), encoded by 1624__SBML_DOTESBML_DOT__peg_._584.
- Malonyl-acyl-carrierprotein- + 8-methyl-nonanoyl-ACP -> CO2 + ACP + 10-methyl-3-oxo-undecanoyl-ACP in the cytosol. 8-methyl-nonanoyl-ACP:malonyl-[acyl-carrier-protein] C-acyltransferase (decarboxylating) (EC 2.3.1.0), encoded by (1624__SBML_DOTESBML_DOT__peg_._1439 or 1624__SBML_DOTESBML_DOT__peg_._574) and 1624__SBML_DOTESBML_DOT__peg_._578.
- ATP + NH3 + Undecaprenyl-diphospho-N-acetylmuramoyl--N-acetylglucosamine-L-ala-D-glu-meso-2-6-diaminopimeloyl-D-ala-D-ala -> ADP + Phosphate + H+ + Undecaprenyl-diphospho-N-acetylmuramoyl-(N-acetylglucosamine)-L-alanyl-D-glutaminyl-meso-2,6-diaminopimeloyl-D-alanyl-D-alanine in the cytosol. Undecaprenyl-diphospho-N-acetylmuramoyl-(N-acetylglucosamine)- (EC 6.3.1.2), encoded by 1624__SBML_DOTESBML_DOT__peg_._684.
- AMP + Triphosphate <-> ADP + PPi in the cytosol. adenylate kinase (Inorganic triphosphate), encoded by 1624__SBML_DOTESBML_DOT__peg_._1622.
- H2O + 5-Hydroxyisourate -> CO2 + H+ + Allantoin in the cytosol. rxn04133, no gene assigned.
- H2O + Acetamide -> NH3 + Acetate in the cytosol. Acetamide amidohydrolase (EC 3.5.1.4), encoded by 1624__SBML_DOTESBML_DOT__peg_._60.
- H2O2 + trdrd -> 2 H2O + trdox in the cytosol. hydrogen peroxide reductase (thioredoxin) (EC 1.11.1.-), encoded by Thioredoxin or Thioredoxin.
- NADH + H+ + trans-Octodec-2-enoyl-ACP -> NAD + Octodecanoyl-ACP in the cytosol. trans-Octodec-2-enoyl-ACP:NAD+ oxidoreductase (A-specific) (EC 1.3.1.0), encoded by 1624__SBML_DOTESBML_DOT__peg_._584.
- ATP + 1,2-Diisotetradecanoyl-sn-glycerol <-> ADP + 1,2-diisotetradecanoyl-sn-glycerol 3-phosphate in the cytosol. isotetradecanoyl-Diacylglycerol kinase (EC 2.7.1.107), encoded by 1624__SBML_DOTESBML_DOT__peg_._1104.
- CTP + 1,2-diisotetradecanoyl-sn-glycerol 3-phosphate <-> PPi + H+ + CDP-1,2-diisotetradecanoylglycerol in the cytosol. isotetradecanoyl-phosphatidate cytidylyltransferase (EC 2.7.7.41), encoded by 1624__SBML_DOTESBML_DOT__peg_._691.
- ATP + 1,2-Diacyl-sn-glycerol ditetradecanoyl <-> ADP + 1,2-ditetradecanoyl-sn-glycerol 3-phosphate in the cytosol. diacylglycerol kinase (n-C14:0) (EC 2.7.1.107), encoded by 1624__SBML_DOTESBML_DOT__peg_._1104.
- CTP + 1,2-ditetradecanoyl-sn-glycerol 3-phosphate <-> PPi + H+ + CDP-1,2-ditetradecanoylglycerol in the cytosol. CDP-diacylglycerol synthetase (n-C14:0) (EC 2.7.7.41), encoded by 1624__SBML_DOTESBML_DOT__peg_._691.
- 2-Dehydropantoate <-> Formaldehyde + 3-Methyl-2-oxobutanoate in the cytosol. 2-dehydropantoate formaldehyde-lyase (3-methyl-2-oxobutanoate-forming) (EC 2.1.2.11, 4.1.2.12), encoded by 1624__SBML_DOTESBML_DOT__peg_._796.
- NAD + Formaldehyde + Mycothiol <-> NADH + H+ + S-Formylmycothiol in the cytosol. formaldehyde:NAD+ oxidoreductase (mycothiol-formylating) (EC 1.2.1.-, 1.2.1.66), encoded by 1624__SBML_DOTESBML_DOT__peg_._338.
- ATP + 1,2-Diacyl-sn-glycerol dihexadec-9-enoyl <-> ADP + 1,2-dihexadec-9-enoyl-sn-glycerol 3-phosphate in the cytosol. diacylglycerol kinase (n-C16:1) (EC 2.7.1.107), encoded by 1624__SBML_DOTESBML_DOT__peg_._1104.
- CTP + 1,2-dihexadec-9-enoyl-sn-glycerol 3-phosphate <-> PPi + H+ + CDP-1,2-dihexadec-9-enoylglycerol in the cytosol. CDP-diacylglycerol synthetase (n-C16:1) (EC 2.7.7.41), encoded by 1624__SBML_DOTESBML_DOT__peg_._691.
- H2O + NAD + Squalene 2,3-oxide -> NADH + O2 + H+ + Supraene in the cytosol. Squalene epoxidase, endoplasmic reticular (NAD), no gene assigned.
- H+ + ocdca + Glycerophosphoglycerol -> H2O + 1-Acyl-sn-glycero-3-phosphoglycerol octadecanoyl in the cytosol. Lysophospholipase L1 (2-acylglycerophosphoglycerol, n-C18:0) (periplasm) (EC 3.1.1.5), no gene assigned.
- H+ + ocdca + 1-Acyl-sn-glycero-3-phosphoglycerol octadecanoyl -> H2O + Phosphatidylglycerol dioctadecanoyl in the cytosol. Phospholipase A2 (phosphatidylglycerol, n-C18:0) (periplasm) (EC 3.1.1.4), no gene assigned.
- 2 Phosphatidylglycerol dioctadecanoyl -> Glycerol + Stearoylcardiolipin (B. subtilis) in the cytosol. stearoyl-cardiolipin synthase, no gene assigned.
- O2 + 2 2-Octaprenylphenol -> 2 2-Octaprenyl-6-hydroxyphenol in the cytosol. 2-octaprenylphenol hydroxylase, no gene assigned.
- UDP-glucose + 1,2-Dianteisoheptadecanoyl-sn-glycerol -> UDP + Monoglucosyl-1,2 dianteisoheptadecanoylglycerol in the cytosol. anteisoheptadecanoyl-UDP-glucosyltransferase (monoglucosyl), no gene assigned.
- UDP-glucose + Monoglucosyl-1,2 dianteisoheptadecanoylglycerol -> UDP + Diglucosyl-1,2 dianteisoheptadecanoylglycerol in the cytosol. anteisoheptadecanoyl-UDP-glucosyltransferase (diglucosyl), no gene assigned.
- 24 CDPglycerol + Diglucosyl-1,2 dianteisoheptadecanoylglycerol -> 24 CMP + 24 H+ + Anteisoheptadecanoyllipoteichoic acid (n=24), linked, unsubstituted in the cytosol. anteisoheptadecanoyl-lipoteichoic acid synthesis (n=24), linked, unsubstituted (EC 2.7.8.12), no gene assigned.
- 24 UDP-glucose + Anteisoheptadecanoyllipoteichoic acid (n=24), linked, unsubstituted <-> 24 UDP + Anteisoheptadecanoyllipoteichoic acid (n=24), linked, glucose substituted in the cytosol. anteisoheptadecanoyl-lipoteichoic acid synthesis (n=24), linked, glucose substituted (EC 2.4.1.52), encoded by 1624__SBML_DOTESBML_DOT__peg_._1804.
- 24 ATP + 24 D-Alanine + Anteisoheptadecanoyllipoteichoic acid (n=24), linked, unsubstituted -> 24 PPi + 24 AMP + 48 H+ + Anteisoheptadecanoyllipoteichoic acid (n=24), linked, D-alanine substituted in the cytosol. anteisoheptadecanoyl-lipoteichoic acid synthesis (n=24), unlinked, D-alanine substituted, encoded by 1624__SBML_DOTESBML_DOT__peg_._1097.
- 24 UDP-N-acetylglucosamine + Anteisoheptadecanoyllipoteichoic acid (n=24), linked, unsubstituted -> 24 UDP + Anteisoheptadecanoyllipoteichoic acid (n=24), linked, N-acetyl-D-glucosamine in the cytosol. anteisoheptadecanoyl-lipoteichoic acid synthesis (n=24), linked, N-acetylglucosamine substituted (EC 2.7.8.-), no gene assigned.
- 45 CDPglycerol + N-Acetyl-beta-D-mannosaminyl-1,4-N-acetyl-D- glucosaminyldiphosphoundecaprenol -> 45 CMP + 45 H+ + Prenol-45n teichoic acid in the cytosol. CDP-glycerol:poly(glycerophosphate) glycerophosphotransferase (EC 2.7.8.12), no gene assigned.
- 45 UDP-glucose + Prenol-45n teichoic acid <-> 45 UDP + Prenol-45n teichoic acid-glucose substituted in the cytosol. Poly(glycerol-phosphate) alpha-glucosyltransferase (EC 2.4.1.52), encoded by 1624__SBML_DOTESBML_DOT__peg_._1804.
- 45 ATP + 45 D-Alanine + Prenol-45n teichoic acid -> 45 PPi + 45 AMP + 90 H+ + Prenol-45n teichoic acid-alanine substituted in the cytosol. D-alanine-poly(phosphoribitol) ligase (EC 6.1.1.13), encoded by (1624__SBML_DOTESBML_DOT__peg_._1099 or 1624__SBML_DOTESBML_DOT__peg_._454) and 1624__SBML_DOTESBML_DOT__peg_._1097 and 1624__SBML_DOTESBML_DOT__peg_._1100.
- UDP-glucose + 1,2-Diacyl-sn-glycerol dioctadecanoyl -> UDP + Monoglucosyl-1,2 distearoylglycerol in the cytosol. stearoyl-UDP-glucosyltransferase (monoglucosyl), no gene assigned.
- UDP-glucose + Monoglucosyl-1,2 distearoylglycerol -> UDP + Diglucosyl-1,2 distearoylglycerol in the cytosol. stearoyl-UDP-glucosyltransferase (diglucosyl), no gene assigned.
- 24 CDPglycerol + Diglucosyl-1,2 distearoylglycerol -> 24 CMP + 24 H+ + Stearoyllipoteichoic acid (n=24), linked, unsubstituted in the cytosol. stearoyl-lipoteichoic acid synthesis (n=24), linked, unsubstituted (EC 2.7.8.12), no gene assigned.
- 24 UDP-glucose + Stearoyllipoteichoic acid (n=24), linked, unsubstituted <-> 24 UDP + Stearoyllipoteichoic acid (n=24), linked, glucose substituted in the cytosol. stearoyl-lipoteichoic acid synthesis (n=24), linked, glucose substituted (EC 2.4.1.52), encoded by 1624__SBML_DOTESBML_DOT__peg_._1804.
- 24 ATP + 24 D-Alanine + Stearoyllipoteichoic acid (n=24), linked, unsubstituted -> 24 PPi + 24 AMP + 48 H+ + Stearoyllipoteichoic acid (n=24), linked, D-alanine substituted in the cytosol. stearoyl-lipoteichoic acid synthesis (n=24), unlinked, D-alanine substituted, encoded by 1624__SBML_DOTESBML_DOT__peg_._1097.
- 24 UDP-N-acetylglucosamine + Stearoyllipoteichoic acid (n=24), linked, unsubstituted -> 24 UDP + Stearoyllipoteichoic acid (n=24), linked, N-acetyl-D-glucosamine in the cytosol. stearoyl-lipoteichoic acid synthesis (n=24), linked, N-acetylglucosamine substituted (EC 2.7.8.-), no gene assigned.
- UDP-glucose + 1,2-Diisoheptadecanoyl-sn-glycerol -> UDP + Monoglucosyl-1,2 diisoheptadecanoylglycerol in the cytosol. isoheptadecanoyl-UDP-glucosyltransferase (monoglucosyl), no gene assigned.
- UDP-glucose + Monoglucosyl-1,2 diisoheptadecanoylglycerol -> UDP + Diglucosyl-1,2 diisoheptadecanoylglycerol in the cytosol. isoheptadecanoyl-UDP-glucosyltransferase (diglucosyl), no gene assigned.
- 24 CDPglycerol + Diglucosyl-1,2 diisoheptadecanoylglycerol -> 24 CMP + 24 H+ + Isoheptadecanoyllipoteichoic acid (n=24), linked, unsubstituted in the cytosol. isoheptadecanoyl-lipoteichoic acid synthesis (n=24), linked, unsubstituted (EC 2.7.8.12), no gene assigned.
- 24 UDP-glucose + Isoheptadecanoyllipoteichoic acid (n=24), linked, unsubstituted <-> 24 UDP + Isoheptadecanoyllipoteichoic acid (n=24), linked, glucose substituted in the cytosol. isoheptadecanoyl-lipoteichoic acid synthesis (n=24), linked, glucose substituted (EC 2.4.1.52), encoded by 1624__SBML_DOTESBML_DOT__peg_._1804.
- 24 ATP + 24 D-Alanine + Isoheptadecanoyllipoteichoic acid (n=24), linked, unsubstituted -> 24 PPi + 24 AMP + 48 H+ + Isoheptadecanoyllipoteichoic acid (n=24), linked, D-alanine substituted in the cytosol. isoheptadecanoyl-lipoteichoic acid synthesis (n=24), unlinked, D-alanine substituted, encoded by 1624__SBML_DOTESBML_DOT__peg_._1097.
- 24 UDP-N-acetylglucosamine + Isoheptadecanoyllipoteichoic acid (n=24), linked, unsubstituted -> 24 UDP + Isoheptadecanoyllipoteichoic acid (n=24), linked, N-acetyl-D-glucosamine in the cytosol. isoheptadecanoyl-lipoteichoic acid synthesis (n=24), linked, N-acetylglucosamine substituted (EC 2.7.8.-), no gene assigned.
- H+ + Glycerophosphoethanolamine + ocdca -> H2O + 2-Acyl-sn-glycero-3-phosphoethanolamine (n-C18:0) in the cytosol. Lysophospholipase L2 (2-acylglycerophosphoethanolamine, n-C18:0) (EC 3.1.1.5), no gene assigned.
- H+ + ocdca + 2-Acyl-sn-glycero-3-phosphoethanolamine (n-C18:0) -> H2O + phosphatidylethanolamine dioctadecanoyl in the cytosol. Phospholipase A1 (phosphatidylethanolamine, n-C18:0) (periplasm) (EC 3.1.1.32), no gene assigned.
- H2O + 30 UDP-glucose + 30 UDP-N-acetyl-D-galactosamine -> 30 UDP + 30 H+ + 30 UMP + tcam in the cytosol. TECA4S, no gene assigned.
- O2 + 2-Octaprenyl-6-methoxyphenol -> H2O + 2-Octaprenyl-6-methoxy-1,4-benzoquinone in the cytosol. 2-octaprenyl-6-methoxyphenol hydroxylase, no gene assigned.
- 2 H2O + 2 Tiglyl-CoA -> O2 + 2 2-Methylbutyryl-CoA in the cytosol. (S)-2-methylbutanoyl-CoA:oxygen 2,3-oxidoreductase (EC 1.3.99.2), no gene assigned.
- ATP + H2CO3 + Holo-[carboxylase] <-> ADP + Phosphate + H+ + Carboxybiotin-carboxyl-carrier protein in the cytosol. biotin-carboxyl-carrier-protein:carbon-dioxide ligase (ADP-forming) (EC 6.3.4.14), encoded by 1624__SBML_DOTESBML_DOT__peg_._361 and 1624__SBML_DOTESBML_DOT__peg_._579 and 1624__SBML_DOTESBML_DOT__peg_._581.
- Acetyl-CoA + Carboxybiotin-carboxyl-carrier protein -> Malonyl-CoA + Holo-[carboxylase] in the cytosol. Acetyl-CoA:carbon-dioxide ligase (ADP-forming) (EC 6.4.1.2), encoded by 1624__SBML_DOTESBML_DOT__peg_._582 and 1624__SBML_DOTESBML_DOT__peg_._583.
- NADH + H+ + Menaquinone 8 -> NAD + Menaquinol 8 in the cytosol. NADH dehydrogenase (menaquinone-8 & 0 protons) (EC 1.6.5.3), encoded by 1624__SBML_DOTESBML_DOT__peg_._1200 or 1624__SBML_DOTESBML_DOT__peg_._2098 or 1624__SBML_DOTESBML_DOT__peg_._75.
- L-Lactate + Menaquinone 8 -> Pyruvate + Menaquinol 8 in the cytosol. L-Lactate dehydrogenase (menaquinone) (EC 1.1.2.3), encoded by 1624__SBML_DOTESBML_DOT__peg_._1588 or 1624__SBML_DOTESBML_DOT__peg_._1838 or 1624__SBML_DOTESBML_DOT__peg_._776.
- S-Adenosyl-homocysteine + H+ + Menaquinone 7 -> S-Adenosyl-L-methionine + 2dmmq7 in the cytosol. S-adenosylmethione:2-demthylmenaquinone methyltransferase (menaquinone 7), no gene assigned.
- S-Adenosyl-L-methionine + 2-Demethylmenaquinone 8 -> S-Adenosyl-homocysteine + H+ + Menaquinone 8 in the cytosol. S-adenosylmethione:2-demethylmenaquinone methyltransferase, no gene assigned.
- NADH + CO2 + PPi + H+ + 2dmmq7 -> NAD + 1-4-Dihydroxy-2-naphthoate + all-trans-Heptaprenyl diphosphate in the cytosol. 1,4-dihydroxy-2-naphthoate octaprenyltransferase, no gene assigned.
- Isopentenyldiphosphate + all-trans-Heptaprenyl diphosphate -> PPi + H+ + Farnesylfarnesylgeraniol in the cytosol. rxn12008 (EC 2.5.1.-), no gene assigned.